lane122s000535_bin.1.p (franciscozorrilla/soil_auxo): Mannan Metabolism
Organism: an organism or community that the file does not name
7 reactions and 2 genes.
The model file names no subsystems; reactions are grouped by the subsystem or pathway that their identifiers have in BiGG, VMH, KEGG or MetaCyc, so a group may be only a fragment of its pathway.

1. Hydrolysis of galactomannan
   Galactomannan(n=4 repeat units mannose, alpha-1,4 man) + 3 H2O -> D-Galactose + 3 D-Mannose  (cytosol)
   Genes: NODE_4_length_322601_cov_160_998493_288 and NODE_6_length_274080_cov_153_926026_93
   MetaNetX MNXR99988

2. Hydrolysis of galactomannan
   Galactomannan(n=6 repeat units mannose, alpha-1,4 man) + 5 H2O -> 2 D-Galactose + 4 D-Mannose  (cytosol)
   Genes: NODE_4_length_322601_cov_160_998493_288 and NODE_6_length_274080_cov_153_926026_93
   MetaNetX MNXR99990

3. Hydrolysis of glucomannan
   Glucomannan (n=4 repeat units, glc beta-1,4 man) + 3 H2O -> D-Glucose + 3 D-Mannose  (cytosol)
   Genes: NODE_4_length_322601_cov_160_998493_288 and NODE_6_length_274080_cov_153_926026_93
   MetaNetX MNXR100181

4. Hydrolysis of glucomannan
   Glucomannan (n=6 repeat units, glc beta-1,4 man) + 5 H2O -> 2 D-Glucose + 4 D-Mannose  (cytosol)
   Genes: NODE_4_length_322601_cov_160_998493_288 and NODE_6_length_274080_cov_153_926026_93
   MetaNetX MNXR100183

5. Mannase
   H2O + Mannotetraose -> D-Mannose + Mannotriose (beta-1,4)  (cytosol)
   Genes: NODE_4_length_322601_cov_160_998493_288
   MetaNetX MNXR101388

6. Mannase
   H2O + Mannotriose (beta-1,4) -> D-Mannose + Mannobiose (beta-1,4)  (cytosol)
   Genes: NODE_4_length_322601_cov_160_998493_288
   MetaNetX MNXR101387

7. Mannase
   H2O + Mannobiose (beta-1,4) -> 2 D-Mannose  (cytosol)
   Genes: NODE_4_length_322601_cov_160_998493_288
   MetaNetX MNXR101386